One subsystem of Path2Models BMID000000142647, a genome-scale metabolic model of Synechocystis sp. PCC 6803 substr. PCC-P: 56 reactions and 64 genes.
The model assigns no subsystems; reactions are grouped by the KEGG pathway of their KEGG reaction, so a group may be only a fragment of its pathway. Arrows are two-way because the pipeline did not curate directions.

1. ATP:UMP phosphotransferase, EC 2.7.4.14, 2.7.4.22, 2.7.4.25, 2.7.4.4
   UDP + ADP <-> ATP + UMP(2-)  (intracellular)
   Genes: SYNPCCP_1985 or SYNPCCP_1589 or MetaCyc_GJOT_1610_MONOMER or MetaCyc_GJOT_2014_MONOMER
   KEGG R00158

2. UMP:diphosphate phospho-alpha-D-ribosyltransferase, EC 2.4.2.9
   uracil + 5-phosphoribosyl diphosphate <-> diphosphate(3-) + UMP(2-)  (intracellular)
   Genes: SYNPCCP_0192 or SYNPCCP_2440 or MetaCyc_GJOT_193_MONOMER or MetaCyc_GJOT_2484_MONOMER
   KEGG R00966

3. Orotidine-5'-phosphate:diphosphate phospho-alpha-D-ribosyl-transferase, EC 2.4.2.10
   orotate + 5-phosphoribosyl diphosphate <-> diphosphate(3-) + orotidine 5'-phosphate(3-)  (intracellular)
   Genes: SYNPCCP_2112 or MetaCyc_GJOT_2144_MONOMER
   KEGG R01870

4. orotidine-5'-phosphate carboxy-lyase (UMP-forming), EC 4.1.1.23
   H(+) + orotidine 5'-phosphate(3-) <-> CO(2) + UMP(2-)  (intracellular)
   Genes: SYNPCCP_1236 or MetaCyc_GJOT_1252_MONOMER
   KEGG R00965

5. Uridine 5'-monophosphate phosphohydrolase, EC 3.1.3.1, 3.1.3.2, 3.1.3.25, 3.1.3.31, 3.1.3.5, 3.1.4.16
   H2O + UMP(2-) <-> uridine + phosphate  (intracellular)
   Genes: SYNPCCP_0905 or SYNPCCP_3120
   KEGG R00963

6. Cytidine aminohydrolase, EC 3.5.4.5
   H(+) + H2O + cytidine <-> NH4(+) + uridine  (intracellular)
   Genes: MetaCyc_GJOT_3397_MONOMER or MetaCyc_GJOT_3339_MONOMER
   KEGG R01878

7. CTP aminohydrolase, EC 3.5.4.13
   H(+) + H2O + CTP(3-) <-> UTP (3-) + NH4(+)  (intracellular)
   Genes: SYNPCCP_1573
   KEGG R00568

8. UTP:ammonia ligase (ADP-forming), EC 6.3.4.2
   2 H(+) + CTP(3-) + ADP + phosphate <-> UTP (3-) + NH4(+) + ATP  (intracellular)
   Genes: SYNPCCP_1723
   KEGG R00571

9. Cytosine aminohydrolase, EC 3.5.4.1
   H(+) + H2O + cytosine <-> NH4(+) + uracil  (intracellular)
   Genes: SYNPCCP_0952 or MetaCyc_GJOT_963_MONOMER
   KEGG R00974

10. dCTP aminohydrolase, EC 3.5.4.13, 3.5.4.14
   H(+) + H2O + dCTP(3-) <-> NH4(+) + dUTP(3-)  (intracellular)
   Genes: SYNPCCP_1573 or MetaCyc_GJOT_1594_MONOMER
   KEGG R02325

11. ATP:dUDP phosphotransferase, EC 2.7.4.6
   H(+) + ATP + dUDP <-> dUTP(3-) + ADP  (intracellular)
   Genes: SYNPCCP_2023 or MetaCyc_GJOT_2053_MONOMER
   KEGG R02331

12. dUTP nucleotidohydrolase, EC 3.6.1.19, 3.6.1.23
   H2O + dUTP(3-) <-> H(+) + diphosphate(3-) + dUMP  (intracellular)
   Genes: SYNPCCP_0467 or SYNPCCP_1959
   KEGG R02100

13. 5,10-methylenetetrahydrofolate,NADPH:dUMP C-methyltransferase, EC 2.1.1.148
   H(+) + (6R)-5,10-methylenetetrahydrofolate + dUMP + NADPH <-> dTMP + NADP(+) + (6S)-5,6,7,8-tetrahydrofolate  (intracellular)
   Genes: SYNPCCP_0498 or MetaCyc_GJOT_504_MONOMER
   KEGG R06613

14. ATP:dTMP phosphotransferase, EC 2.7.4.12, 2.7.4.9
   dTDP + ADP <-> dTMP + ATP  (intracellular)
   Genes: SYNPCCP_2133 or MetaCyc_GJOT_2166_MONOMER
   KEGG R02094

15. Thymidylate 5'-phosphohydrolase, EC 3.1.3.35, 3.1.3.5
   H2O + dTMP <-> thymidine + phosphate  (intracellular)
   Genes: SYNPCCP_0905 or SYNPCCP_3120
   KEGG R01569

16. ATP:thymidine 5'-phosphotransferase, EC 2.7.1.21
   H(+) + dTMP + ADP <-> ATP + thymidine  (intracellular)
   KEGG R01567

17. thymidine:phosphate deoxy-alpha-D-ribosyltransferase, EC 2.4.2.2, 2.4.2.4
   thymidine + phosphate <-> thymine + 2-deoxy-alpha-D-ribose 1-phosphate(2-)  (intracellular)
   KEGG R01570

18. 5-Methylcytosine aminohydrolase, EC 3.5.4.1
   H(+) + H2O + 5-methylcytosine <-> NH4(+) + thymine  (intracellular)
   Genes: SYNPCCP_0952
   KEGG R01411

19. R09983, EC 3.5.1.-
   H(+) + H2O + (Z)-3-aminoacrylate <-> NH4(+) + 3-oxopropanoate  (intracellular)
   KEGG R09983

20. 3-hydroxypropionate:NADP+ oxidoreductase, EC 1.1.1.-, 1.1.1.298
   H(+) + 3-oxopropanoate + NADPH <-> NADP(+) + 3-hydroxypropanoate  (intracellular)
   Genes: MetaCyc_GJOT_2768_MONOMER
   KEGG R09289

21. NADPH:oxidized-thioredoxin oxidoreductase, EC 1.6.4.5, 1.8.1.9
   H(+) + thioredoxin disulfide + NADPH <-> thioredoxin + NADP(+)  (intracellular)
   Genes: SYNPCCP_3158
   KEGG R02016

22. 2'-Deoxyuridine 5'-diphosphate:oxidized-thioredoxin 2'-oxidoreductase, EC 1.17.4.1
   thioredoxin + UDP <-> thioredoxin disulfide + H2O + dUDP  (intracellular)
   Genes: SYNPCCP_1758 or SYNPCCP_3144 or MetaCyc_GJOT_1782_MONOMER
   KEGG R02018

23. ATP:dUMP phosphotransferase, EC 2.7.4.14, 2.7.4.22, 2.7.4.25, 2.7.4.4, 2.7.4.9, 2.7.4.-
   dUDP + ADP <-> dUMP + ATP  (intracellular)
   Genes: SYNPCCP_2133
   KEGG R02098

24. 5,10-Methylenetetrahydrofolate:dUMP C-methyltransferase, EC 2.1.1.45
   (6R)-5,10-methylenetetrahydrofolate + dUMP <-> dTMP + dihydrofolate(2-)  (intracellular)
   KEGG R02101

25. 2'-Deoxycytidine diphosphate:oxidized-thioredoxin 2'-oxidoreductase, EC 1.17.4.1
   thioredoxin + CDP <-> thioredoxin disulfide + H2O + dCDP  (intracellular)
   Genes: SYNPCCP_1758 or SYNPCCP_3144 or MetaCyc_GJOT_1782_MONOMER
   KEGG R02024

26. ATP:dCDP phosphotransferase, EC 2.7.4.6
   H(+) + ATP + dCDP <-> dCTP(3-) + ADP  (intracellular)
   Genes: SYNPCCP_2023 or MetaCyc_GJOT_2053_MONOMER
   KEGG R02326

27. Deoxycytidine triphosphate:DNA deoxynucleotidyltransferase (DNA-directed), EC 2.7.7.7
   diphosphate(3-) + DNA <-> dCTP(3-) + DNA  (intracellular)
   Genes: SYNPCCP_0295 or SYNPCCP_0666 or SYNPCCP_0972 or SYNPCCP_1913 or SYNPCCP_2524 or SYNPCCP_2783 or SYNPCCP_3162
   KEGG R00377

28. deoxythymidine triphosphate:DNA deoxynucleotidyltransferase (DNA-directed), EC 2.7.7.7
   diphosphate(3-) + DNA <-> dTTP(3-) + DNA  (intracellular)
   Genes: SYNPCCP_0295 or SYNPCCP_0666 or SYNPCCP_0972 or SYNPCCP_1913 or SYNPCCP_2524 or SYNPCCP_2783 or SYNPCCP_3162
   KEGG R00378

29. ATP:dTDP phosphotransferase, EC 2.7.4.6
   H(+) + dTDP + ATP <-> dTTP(3-) + ADP  (intracellular)
   Genes: SYNPCCP_2023 or MetaCyc_GJOT_2053_MONOMER
   KEGG R02093

30. ATP:dCMP phosphotransferase, EC 2.7.4.14, 2.7.4.25, 2.7.4.-
   dCDP + ADP <-> dCMP(2-) + ATP  (intracellular)
   Genes: SYNPCCP_1589 or MetaCyc_GJOT_1610_MONOMER
   KEGG R01665

31. 2'-Deoxycytidine 5'-monophosphate phosphohydrolase, EC 3.1.3.-, 3.1.3.5
   H2O + dCMP(2-) <-> 2'-deoxycytidine + phosphate  (intracellular)
   Genes: SYNPCCP_0905 or SYNPCCP_3120
   KEGG R01664

32. dCDP nucleotidohydrolase, EC 3.6.1.12, 3.6.1.15, 3.6.1.19, 3.6.1.6, 3.6.1.9
   H2O + dCDP <-> H(+) + dCMP(2-) + phosphate  (intracellular)
   Genes: SYNPCCP_1589
   KEGG R01667

33. UTP:RNA uridylyltransferase, EC 2.7.7.48, 2.7.7.52, 2.7.7.6
   diphosphate(3-) + A 3'-phosphopolynucleotide <-> UTP (3-) + A 3'-phosphopolynucleotide  (intracellular)
   Genes: SYNPCCP_0750 or SYNPCCP_0789 or SYNPCCP_0790 or SYNPCCP_1690 or SYNPCCP_1871
   KEGG R00443

34. polyribonucleotide:phosphate uridylyltransferase, EC 2.7.7.8
   UDP + A 3'-phosphopolynucleotide <-> A 3'-phosphopolynucleotide + phosphate  (intracellular)
   Genes: SYNPCCP_0083
   KEGG R00438

35. CTP:RNA cytidylyltransferase (DNA-directed), EC 2.7.7.48, 2.7.7.6
   A 3'-phosphopolynucleotide + CTP(3-) <-> diphosphate(3-) + A 3'-phosphopolynucleotide  (intracellular)
   Genes: SYNPCCP_0750 or SYNPCCP_0789 or SYNPCCP_0790 or SYNPCCP_1690 or SYNPCCP_1871
   KEGG R00442

36. polyribonucleotide:phosphate cytidylyltransferase, EC 2.7.7.8
   CDP + A 3'-phosphopolynucleotide <-> A 3'-phosphopolynucleotide + phosphate  (intracellular)
   Genes: SYNPCCP_0083
   KEGG R00440

37. Uridine triphosphate pyrophosphohydrolase, EC 3.1.3.31, 3.1.4.1, 3.6.1.19, 3.6.1.23, 3.6.1.8, 3.6.1.9
   H(+) + diphosphate(3-) + UMP(2-) <-> UTP (3-) + H2O  (intracellular)
   Genes: SYNPCCP_0467 or SYNPCCP_1959
   KEGG R00662

38. ATP:UDP phosphotransferase, EC 2.7.4.6
   H(+) + UDP + ATP <-> UTP (3-) + ADP  (intracellular)
   Genes: SYNPCCP_2023 or MetaCyc_GJOT_2053_MONOMER
   KEGG R00156

39. UTP:L-glutamine amido-ligase (ADP-forming), EC 6.3.4.2
   2 H(+) + CTP(3-) + ADP + L-glutamate + phosphate <-> UTP (3-) + H2O + ATP + L-glutamine zwitterion  (intracellular)
   Genes: SYNPCCP_1723 or MetaCyc_GJOT_1747_MONOMER
   KEGG R00573

40. hydrogen-carbonate:L-glutamine amido-ligase (ADP-forming, carbamate-phosphorylating), EC 6.3.5.5
   H2O + 2 ATP + L-glutamine zwitterion + bicarbonate <-> 2 H(+) + carbamoyl phosphate(2-) + 2 ADP + L-glutamate + phosphate  (intracellular)
   Genes: SYNPCCP_0334 or SYNPCCP_2438 or SYNPCCP_2989 or MetaCyc_GJOT_339_MONOMER or MetaCyc_GJOT_2482_MONOMER or MetaCyc_GJOT_3045_MONOMER
   KEGG R00575

41. carbamoyl-phosphate:L-aspartate carbamoyltransferase, EC 2.1.3.2
   H(+) + N-carbamoyl-L-aspartate(2-) + phosphate <-> carbamoyl phosphate(2-) + L-aspartate(1-)  (intracellular)
   Genes: SYNPCCP_1676 or MetaCyc_GJOT_1699_MONOMER
   KEGG R01397

42. uracil,FMNH2:oxygen oxidoreductase (uracil hydroxylating, ring-opening), EC 1.14.99.46
   H(+) + (Z)-3-ureidoacrylate peracid + flavin mononucleotide <-> uracil + FMNH2 + dioxygen  (intracellular)
   KEGG R09936

43. Uridine:phosphate alpha-D-ribosyltransferase, EC 2.4.2.2, 2.4.2.3
   uridine + phosphate <-> uracil + alpha-D-ribose 1-phosphate(2-)  (intracellular)
   KEGG R01876

44. GTP:uridine 5'-phosphotransferase, EC 2.7.1.48
   H(+) + uridine + GTP <-> H(+) + GDP(2-) + UMP(2-)  (intracellular)
   KEGG R00968

45. GTP:cytidine 5'-phosphotransferase, EC 2.7.1.-, 2.7.1.48
   H(+) + cytidine + GTP <-> H(+) + GDP(2-) + CMP  (intracellular)
   KEGG R00517

46. ATP:uridine 5'-phosphotransferase, EC 2.7.1.48
   H(+) + ADP + UMP(2-) <-> uridine + ATP  (intracellular)
   KEGG R00964

47. (S)-dihydroorotate:fumarate oxidoreductase, EC 1.3.98.1
   orotate + succinate(2-) <-> (S)-dihydroorotate + fumarate(2-)  (intracellular)
   Genes: SYNPCCP_2806 or SYNPCCP_2921 or MetaCyc_GJOT_2854_MONOMER or MetaCyc_GJOT_2971_MONOMER
   KEGG R01867

48. (S)-dihydroorotate amidohydrolase, EC 3.5.2.3
   H2O + (S)-dihydroorotate <-> H(+) + N-carbamoyl-L-aspartate(2-)  (intracellular)
   Genes: SYNPCCP_0375 or SYNPCCP_1966 or MetaCyc_GJOT_380_MONOMER or MetaCyc_GJOT_1995_MONOMER
   KEGG R01993

49. (S)-dihydroorotate:quinone oxidoreductase, EC 1.3.5.2
   orotate + a quinol <-> a quinone + (S)-dihydroorotate  (intracellular)
   Genes: SYNPCCP_2806 or SYNPCCP_2921
   KEGG R01868

50. (S)-dihydroorotate:NAD+ oxidoreductase, EC 1.3.1.14, 1.3.3.2, 1.3.99.11
   H(+) + NADH(2-) + orotate <-> (S)-dihydroorotate + NAD(+)  (intracellular)
   Genes: SYNPCCP_2806 or SYNPCCP_2921 or MetaCyc_GJOT_2854_MONOMER or MetaCyc_GJOT_2971_MONOMER
   KEGG R01869

51. R09981
   H2O + (Z)-3-ureidoacrylate + NAD(+) <-> NADH(2-) + (Z)-3-ureidoacrylate peracid  (intracellular)
   KEGG R09981

52. (Z)-3-ureidoacrylate-peracid amidohydrolase, EC 3.5.1.-, 3.5.1.110
   H2O + (Z)-3-ureidoacrylate peracid <-> H(+) + (Z)-3-aminoperacrylic acid + carbamate  (intracellular)
   KEGG R09947

53. ATP:CDP phosphotransferase, EC 2.7.4.3, 2.7.4.6
   H(+) + CDP + ATP <-> CTP(3-) + ADP  (intracellular)
   Genes: SYNPCCP_2023 or MetaCyc_GJOT_2053_MONOMER
   KEGG R00570

54. ATP:CMP phosphotransferase, EC 2.7.4.14, 2.7.4.25, 2.7.4.3
   CDP + ADP <-> ATP + CMP  (intracellular)
   Genes: SYNPCCP_1589 or MetaCyc_GJOT_1610_MONOMER
   KEGG R00512

55. Cytidine-5'-monophosphate phosphohydrolase, EC 3.1.3.1, 3.1.3.2, 3.1.3.5
   H2O + CMP <-> cytidine + phosphate  (intracellular)
   Genes: SYNPCCP_0905 or SYNPCCP_3120
   KEGG R00511

56. ATP:cytidine 5'-phosphotransferase, EC 2.7.1.-, 2.7.1.48, 2.7.1.76
   H(+) + CMP + ADP <-> ATP + cytidine  (intracellular)
   KEGG R00513

Genes: SYNPCCP_1758, SYNPCCP_3144, MetaCyc_GJOT_1782_MONOMER, SYNPCCP_1985, SYNPCCP_1589, MetaCyc_GJOT_1610_MONOMER, MetaCyc_GJOT_2014_MONOMER, SYNPCCP_0498, MetaCyc_GJOT_504_MONOMER, SYNPCCP_0334, SYNPCCP_2438, SYNPCCP_2989, MetaCyc_GJOT_339_MONOMER, MetaCyc_GJOT_2482_MONOMER, MetaCyc_GJOT_3045_MONOMER, SYNPCCP_1676, MetaCyc_GJOT_1699_MONOMER, SYNPCCP_0375, SYNPCCP_1966, MetaCyc_GJOT_380_MONOMER, MetaCyc_GJOT_1995_MONOMER, SYNPCCP_2806, SYNPCCP_2921, MetaCyc_GJOT_2854_MONOMER, MetaCyc_GJOT_2971_MONOMER, SYNPCCP_2112, MetaCyc_GJOT_2144_MONOMER, SYNPCCP_0083, SYNPCCP_0750, SYNPCCP_0789, SYNPCCP_0790, SYNPCCP_1690, SYNPCCP_1871, SYNPCCP_2023, MetaCyc_GJOT_2053_MONOMER, SYNPCCP_1573, SYNPCCP_1723, MetaCyc_GJOT_1747_MONOMER, SYNPCCP_0192, SYNPCCP_2440, MetaCyc_GJOT_193_MONOMER, MetaCyc_GJOT_2484_MONOMER, SYNPCCP_0905, SYNPCCP_3120, SYNPCCP_0952, MetaCyc_GJOT_963_MONOMER, SYNPCCP_3158, MetaCyc_GJOT_1594_MONOMER, SYNPCCP_0295, SYNPCCP_0666, SYNPCCP_0972, SYNPCCP_1913, SYNPCCP_2524, SYNPCCP_2783, SYNPCCP_3162, SYNPCCP_2133, MetaCyc_GJOT_2166_MONOMER, SYNPCCP_1236, MetaCyc_GJOT_1252_MONOMER, SYNPCCP_0467, SYNPCCP_1959, MetaCyc_GJOT_3397_MONOMER, MetaCyc_GJOT_3339_MONOMER, MetaCyc_GJOT_2768_MONOMER

Subsystem: Pyrimidine metabolism